BPE_RA11 (Devlin-Moyer/macaw): UMP biosynthesis II
Organism: an organism or community that the file does not name
4 reactions and 7 genes.

1. carbamoyl phosphate synthase;carbamoyl-phosphate synthetase;glutamine-dependent carbamoyl-phosphate synthase;carbamoyl-phosphate synthase (glutamine-hydrolysing);carbamoyl phosphate synthetase (CARBPSYN-RXN), EC 6.3.5.5
   2 ATP + L-glutamine + hydrogencarbonate + H2O => 2 ADP + carbamoyl phosphate + L-glutamate + 2 H+ + phosphate  (system)
   Genes: BP1452 or BP1453

2. aspartate carbamoyltransferase;aspartate transcarbamylase (ASPCARBTRANS-RXN), EC 2.1.3.2
   carbamoyl phosphate + L-aspartate <=> N-carbamoyl-L-aspartate + H+ + phosphate  (system)
   Genes: BP0321 or BP2562

3. dihydrooratase;dihydroorotase (DIHYDROOROT-RXN), EC 3.5.2.3
   (S)-dihydroorotate + H2O <=> N-carbamoyl-L-aspartate + H+  (system)
   Genes: BP0322 or BP3035

4. orotate phosphoribosyltransferase (OROPRIBTRANS-RXN), EC 2.4.2.10
   orotidine 5'-phosphate + diphosphate <=> orotate + 5-phospho-alpha-D-ribose 1-diphosphate  (system)
   Genes: BP0370